lane122s000603_bin.2.s (franciscozorrilla/soil_auxo): Threonine and Lysine Metabolism
Organism: an organism or community that the file does not name
12 reactions and 10 genes.
The model file names no subsystems; reactions are grouped by the subsystem or pathway that their identifiers have in BiGG, VMH, KEGG or MetaCyc, so a group may be only a fragment of its pathway.

1. Aspartate kinase, EC 2.7.2.4
   L-Aspartate + ATP <=> 4-Phospho-L-aspartate + ADP  (cytosol)
   Genes: NODE_145_length_8040_cov_2_148311_6

2. Aspartate-semialdehyde dehydrogenase, EC 1.2.1.11
   L-Aspartate 4-semialdehyde + NADP+ + Phosphate <=> 4-Phospho-L-aspartate + H+ + NADPH  (cytosol)
   Genes: NODE_349_length_2851_cov_1_971161_4

3. L-allo-threonine dehydrogenase, EC 1.1.1.381
   L-Allo-threonine + NADP+ <=> L-2-Amino-3-oxobutanoate + H+ + NADPH  (cytosol)
   Genes: NODE_43_length_15029_cov_2_705926_6

4. Diaminopimelate epimerase, EC 5.1.1.7
   LL-2,6-Diaminoheptanedioate <=> Meso-2,6-Diaminoheptanedioate  (cytosol)
   Genes: NODE_333_length_3215_cov_2_466221_1

5. Homoserine dehydrogenase (NADPH), EC 1.1.1.3
   L-Homoserine + NADP+ <=> L-Aspartate 4-semialdehyde + H+ + NADPH  (cytosol)

6. Dihydrodipicolinate synthase
   L-Aspartate 4-semialdehyde + Pyruvate => 2,3-Dihydrodipicolinate + 2 H2O + H+  (cytosol)
   Genes: NODE_243_length_5107_cov_2_290855_6

7. Dihydrodipicolinate reductase (NADPH), EC 1.3.1.26
   2,3-Dihydrodipicolinate + H+ + NADPH => NADP+ + 2,3,4,5-Tetrahydrodipicolinate  (cytosol)

8. Homoserine kinase, EC 2.7.1.39
   ATP + L-Homoserine => ADP + H+ + O-Phospho-L-homoserine  (cytosol)
   Genes: NODE_294_length_4113_cov_2_481417_2

9. Threonine synthase, EC 4.2.3.1
   H2O + O-Phospho-L-homoserine => Phosphate + L-Threonine  (cytosol)
   Genes: NODE_145_length_8040_cov_2_148311_7

10. Threonine aldolase, EC 4.1.2.48, 4.1.2.5
   L-Threonine => Acetaldehyde + Glycine  (cytosol)
   Genes: NODE_239_length_5184_cov_2_277266_1 or NODE_388_length_1711_cov_1_375153_1 or NODE_39_length_15511_cov_2_458468_8

11. Lysine decarboxylase, EC 4.1.1.18
   H+ + L-Lysine => 1,5-Diaminopentane + CO2  (cytosol)

12. L-allo-Threonine Aldolase
   L-Allo-threonine => Acetaldehyde + Glycine  (cytosol)
   Genes: NODE_388_length_1711_cov_1_375153_1 or NODE_39_length_15511_cov_2_458468_8